Vitamin B6 metabolism - Stenotrophomonas maltophilia JV3
KEGG pathway buj00750
Organism: Stenotrophomonas maltophilia JV3 (Prokaryotes > Bacteria > other Gammaproteobacteria > Stenotrophomonas)
Projected from a reference pathway through KEGG orthologs, so not all of it need apply to this organism.
Class: Metabolism > Metabolism of cofactors and vitamins

## Pyridoxal phosphate biosynthesis, erythrose-4P => pyridoxal-P (module M00124, partly present)
1) D-Erythrose 4-phosphate <=> 4-Phospho-D-erythronate. Reaction R01825. No gene is listed for this step.
2) 4-Phospho-D-erythronate <=> 2-Oxo-3-hydroxy-4-phosphobutanoate. Reaction R04210. No gene is listed for this step.
3) 2-Oxo-3-hydroxy-4-phosphobutanoate <=> O-Phospho-4-hydroxy-L-threonine. O-Phospho-4-hydroxy-L-threonine + 2-Oxoglutarate <=> 2-Oxo-3-hydroxy-4-phosphobutanoate + L-Glutamate (R05085, EC 2.6.1.52). Catalysed by phosphoserine aminotransferase: BurJV3_2553.
4) O-Phospho-4-hydroxy-L-threonine => 2-Amino-3-oxo-4-phosphonooxybutyrate. O-Phospho-4-hydroxy-L-threonine + NAD+ <=> 2-Amino-3-oxo-4-phosphonooxybutyrate + NADH + H+ (R05681, EC 1.1.1.262). Catalysed by 4-hydroxythreonine-4-phosphate dehydrogenase: BurJV3_0681.
5) 2-Amino-3-oxo-4-phosphonooxybutyrate => 3-Amino-2-oxopropyl phosphate. 2-Amino-3-oxo-4-phosphonooxybutyrate <=> 3-Amino-2-oxopropyl phosphate + CO2 (R07406, EC 1.1.1.262). Catalysed by 4-hydroxythreonine-4-phosphate dehydrogenase: BurJV3_0681.
6) 3-Amino-2-oxopropyl phosphate => Pyridoxine phosphate. 3-Amino-2-oxopropyl phosphate + 1-Deoxy-D-xylulose 5-phosphate <=> Pyridoxine phosphate + Orthophosphate + 2 H2O (R05838, EC 2.6.99.2). Catalysed by pyridoxine 5-phosphate synthase: BurJV3_0014.
7) Pyridoxine phosphate => Pyridoxal phosphate. Pyridoxine phosphate + Oxygen <=> Hydrogen peroxide + Pyridoxal phosphate (R00278, EC 1.4.3.5). Catalysed by pyridoxamine 5'-phosphate oxidase: BurJV3_3061.

## Further reactions
* O-Phospho-4-hydroxy-L-threonine => 4-Hydroxy-L-threonine. O-Phospho-4-hydroxy-L-threonine + H2O <=> 4-Hydroxy-L-threonine + Orthophosphate (R05086, EC 4.2.3.1). Catalysed by threonine synthase: BurJV3_1809.
* Pyridoxal => Pyridoxal phosphate. ATP + Pyridoxal <=> ADP + Pyridoxal phosphate (R00174, EC 2.7.1.35). Catalysed by pyridoxine kinase: BurJV3_1647.
* Pyridoxine <=> Pyridoxal. Pyridoxine + Oxygen <=> Pyridoxal + Hydrogen peroxide (R01711, EC 1.4.3.5). Catalysed by pyridoxamine 5'-phosphate oxidase: BurJV3_3061.
* Pyridoxine => Pyridoxine phosphate. ATP + Pyridoxine <=> ADP + Pyridoxine phosphate (R01909, EC 2.7.1.35). Catalysed by pyridoxine kinase: BurJV3_1647.
* Pyridoxamine phosphate => Pyridoxal phosphate. Pyridoxamine phosphate + H2O + Oxygen <=> Pyridoxal phosphate + Ammonia + Hydrogen peroxide (R00277, EC 1.4.3.5). Catalysed by pyridoxamine 5'-phosphate oxidase: BurJV3_3061.
* Pyridoxamine <=> Pyridoxal. Pyridoxamine + H2O + Oxygen <=> Pyridoxal + Ammonia + Hydrogen peroxide (R01710, EC 1.4.3.5). Catalysed by pyridoxamine 5'-phosphate oxidase: BurJV3_3061.
* Pyridoxamine => Pyridoxamine phosphate. ATP + Pyridoxamine <=> ADP + Pyridoxamine phosphate (R02493, EC 2.7.1.35). Catalysed by pyridoxine kinase: BurJV3_1647.
